Glutathione metabolism in an organism or community that the file does not name
Subsystem of iPneu (maureencarey/paradigm), a genome-scale metabolic model of an organism or community that the file does not name. It holds 3 reactions.
The model file names no subsystems; reactions are grouped by the subsystem or pathway that their identifiers have in BiGG, VMH, KEGG or MetaCyc, so a group may be only a fragment of its pathway.

- 2 Reduced glutathione + Hydrogen peroxide → Oxidized glutathione + 2 H2O in the cytoplasm. Glutathione peridoxase (EC 1.11.1.9), no gene assigned.
- Reduced glutathione + H2O → Cys Gly + L-Glutamate in the cytoplasm. Glutathione hydralase (periplasmic) (EC 3.4.19.13), no gene assigned.
- 2 Reduced glutathione + Hydrogen peroxide → Oxidized glutathione + 2 H2O in the extracellular. Glutathione peroxidase (EC 1.11.1.9), no gene assigned.